UTI89 (AuReMe/MeneVal): lipid IVA biosynthesis (P. gingivalis)
Organism: an organism or community that the file does not name
9 reactions and 6 genes.

- UDP-N-acetyl-α-D-glucosamine + a (3R)-3-hydroxy-13-methyltetradecanoyl-[acp] => UDP-3-O-[(3R)-3-hydroxy-13-methyltetradecanoyl]-N-acetyl-α-D-glucosamine + a soluble [acyl-carrier protein] in the cytosol. UDP-N-acetylglucosamine acetyltransferase, encoded by (UTI89_C0196) or (UTI89_C0194).
- H2O + UDP-3-O-[(3R)-3-hydroxy-13-methyltetradecanoyl]-N-acetyl-α-D-glucosamine => UDP-3-O-[(3R)-3-hydroxy-13-methyltetradecanoyl]-α-D-glucosamine + acetate in the cytosol. RXN-22242, encoded by UTI89_C0105.
- a (3R)-3-hydroxy-15-methylhexanoyl-[acp] + UDP-3-O-[(3R)-3-hydroxy-13-methyltetradecanoyl]-α-D-glucosamine => UDP-2-N-[(3R)-3-hydroxy-15-methylhexadecanoyl]-3-O-[(3R)-3-hydroxy-13-methyltetradecanoyl]-α-D-glucosamine + a soluble [acyl-carrier protein] + H+ in the cytosol. RXN-22241, encoded by UTI89_C0194.
- lipid X (P. gingivalis) + UDP-2-N-[(3R)-3-hydroxy-15-methylhexadecanoyl]-3-O-[(3R)-3-hydroxy-13-methyltetradecanoyl]-α-D-glucosamine => lipid A disaccharide (P. gingivalis) + UDP + H+ in the cytosol. lipid-A-disaccharide synthase, encoded by UTI89_C0197.
- lipid A disaccharide (P. gingivalis) + ATP => ADP + H+ + lipid IVA (P. gingivalis) in the cytosol. tetraacyldisaccharide 4'-kinase, encoded by UTI89_C0986.
- UDP-N-acetyl-α-D-glucosamine + a (3R)-3-hydroxyhexadecanoyl-[acyl-carrier protein] => UDP-3-O-[(3R)-3-hydroxyhexanoyl]-N-acetyl-α-D-glucosamine + a soluble [acyl-carrier protein] in the cytosol. UDP-N-acetylglucosamine acetyltransferase, encoded by (UTI89_C0196) or (UTI89_C0194).
- UDP-3-O-[(3R)-3-hydroxyhexanoyl]-N-acetyl-α-D-glucosamine + H2O => UDP-3-O-[(3R)-3-hydroxy-hexadecanoyl]-α-D-glucosamine + acetate in the cytosol. RXN-22247, encoded by UTI89_C0105.
- a (3R)-3-hydroxy-15-methylhexanoyl-[acp] + UDP-3-O-[(3R)-3-hydroxy-hexadecanoyl]-α-D-glucosamine => H+ + UDP-2-N-[(3R)-3-hydroxy-16-methylhexadecanoyl]-3-O-[(3R)-3-hydroxyhexadecanoyl]-α-D-glucosamine + a soluble [acyl-carrier protein] in the cytosol. RXN-22245, encoded by UTI89_C0194.
- UDP-2-N-[(3R)-3-hydroxy-16-methylhexadecanoyl]-3-O-[(3R)-3-hydroxyhexadecanoyl]-α-D-glucosamine + H2O => lipid X (P. gingivalis) + UMP + 2 H+ in the cytosol. UDP-2,3-diacylglucosamine hydrolase, encoded by UTI89_C0553.